525381.4 (emmamglass/PATHGENN): Drug metabolism - other enzymes
Organism: Streptococcus pneumoniae TCH8431/19A
9 reactions and 12 genes.
The model file names no subsystems; reactions are grouped by the subsystem or pathway that their identifiers have in BiGG, VMH, KEGG or MetaCyc, so a group may be only a fragment of its pathway.
Gene identifiers with a prefix, such as fpr:FP2_09840, appear to be sequence matches in KEGG and can belong to other species.

reaction | equation | compartment | EC | gene rule | PMID
5'-deoxy-5-fluorocytidine aminohydrolase | 5'-Deoxy-5-fluorocytidine + H2O + H+ ⇌ Doxifluridine + NH3 | cytosol | 3.5.4.5 | fpr:FP2_09840 or snt:SPT_1359 or sans:DK43_08140 or sagp:V193_04415 | -
5-fluorouridine:phosphate alpha-D-ribosyltransferase | Ribose 1-phosphate + 5-FU → 5-Fluorouridine + Phosphate | cytosol | 2.4.2.3 | psyt:DSAG12_03462 | -
ATP:5-fluorouridine 5'-phosphotransferase | 5-Fluorouridine + ATP ⇌ 5-Fluorouridine monophosphate + ADP + H+ | cytosol | 2.7.1.48 | spn:SP_1208 or spd:SPD_0191 | -
6-Methylthiopurine 5'-Monophosphate Ribonucleotide:Diphosphate Phospho-D-Ribosyltransferase | 6-Methylmercaptopurine + PRPP ⇌ 6-Methylthioinosine-5'-monophosphate + PPi + H+ | cytosol | 2.4.2.8 | snt:SPT_0046 | -
6-Thioinosine 5'-Monophosphate:Diphosphate Phospho-D-Ribosyltransferase | Mercaptopurine + PRPP ⇌ 6-Thioinosine 5'-monophosphate + PPi + H+ | cytosol | 2.4.2.8 | snt:SPT_0046 | -
6-thioinosine 5'-monophosphate:NAD+ oxidoreductase | 6-Thioinosine 5'-monophosphate + H2O + NAD ⇌ 6-Thioxanthine 5'-monophosphate + NADH + H+ | cytosol | 1.1.1.205 | spn:SP_2228 or stab:STABA_v1c09680 | -
6-Thioxanthine 5'-Monophosphate:L-Glutamine Amido-Ligase (Amp-Forming) | H2O + ATP + L-Glutamine + 6-Thioxanthine 5'-monophosphate ⇌ 6-Thioguanosine monophosphate + PPi + AMP + L-Glutamate + 3 H+ | cytosol | 6.3.5.2 | spn:SP_1445 | -
6-Thioguanosine Monophosphate:Diphosphate Phospho-D-Ribosyltransferase | Thioguanine + PRPP ⇌ PPi + H+ + 6-Thioguanosine monophosphate | cytosol | 2.4.2.8 | snt:SPT_0046 | -
ATP:5-fluorodeoxyuridine 5'-phosphotransferase | Floxuridine + ATP ⇌ 5-Fluorodeoxyuridine monophosphate + ADP + H+ | cytosol | 2.7.1.21 | spw:SPCG_0997 | -

Genes: fpr:FP2_09840, snt:SPT_1359, sans:DK43_08140, sagp:V193_04415, spn:SP_1208, spd:SPD_0191, spn:SP_2228, stab:STABA_v1c09680, psyt:DSAG12_03462, spn:SP_1445, snt:SPT_0046, spw:SPCG_0997